One subsystem of Arnold2014_fum2_Cold_Loopless_Cyclic_Nmin (HAHerrmann/FluxSamplingCol0Fum2), a genome-scale metabolic model of Arabidopsis thaliana: 124 reactions.

1. SO4 diffusion
   Sulfate [cytosol] -> Sulfate [chloroplast] Closed in the default model.

2. NO2 transporter
   Nitrite [cytosol] -> Nitrite [chloroplast]

3. Nucleotide transporter
   Orthophosphate [chloroplast] + Adenosine triphosphate [cytosol] + Adenosine diphosphate [chloroplast] -> Orthophosphate [cytosol] + Adenosine triphosphate [chloroplast] + Adenosine diphosphate [cytosol]

4. ADP/ATP carrier
   Orthophosphate [cytosol] + Adenosine triphosphate [mitochondrion] + Adenosine diphosphate [cytosol] -> Adenosine diphosphate [mitochondrion] + Orthophosphate [mitochondrion] + Adenosine triphosphate [cytosol]

5. Brittle1 protein transporter
   Adenosine 5-phosphate [chloroplast] -> Adenosine 5-phosphate [cytosol] Closed in the default model.

6. NAD transporter
   Adenosine 5-phosphate [chloroplast] + Nicotinamide adenine dinucleotide [cytosol] <-> Adenosine 5-phosphate [cytosol] + Nicotinamide adenine dinucleotide [chloroplast]

7. Brittle1 protein transporter
   Adenosine diphosphate [chloroplast] -> Adenosine diphosphate [cytosol] Closed in the default model.

8. Brittle1 protein transporter
   Adenosine triphosphate [chloroplast] -> Adenosine triphosphate [cytosol] Closed in the default model.

9. NAD transporter
   Nicotinamide adenine dinucleotide [cytosol] + Adenosine diphosphate [chloroplast] <-> Adenosine diphosphate [cytosol] + Nicotinamide adenine dinucleotide [chloroplast]

10. TP/Pi translocator
   Orthophosphate [cytosol] + 3-Phosphoglycerate [chloroplast] -> 3-Phosphoglycerate [cytosol] + Orthophosphate [chloroplast]

11. TP/Pi translocator
   Glyceraldehyde 3-phosphate [chloroplast] + Orthophosphate [cytosol] -> Glyceraldehyde 3-phosphate [cytosol] + Orthophosphate [chloroplast]

12. TP/Pi translocator
   Orthophosphate [cytosol] + Dihydroxyacetone phosphate [chloroplast] -> Dihydroxyacetone phosphate [cytosol] + Orthophosphate [chloroplast] Closed in the default model.

13. PEP/Pi translocator
   Phosphoenolpyruvate [cytosol] + Orthophosphate [chloroplast] -> Orthophosphate [cytosol] + Phosphoenolpyruvate [chloroplast] Closed in the default model.

14. GCA/GCEA shuffle
   Glycolate [chloroplast] -> Glycolate [cytosol] Closed in the default model.

15. GCA diffusion
   Glycolate [cytosol] -> Glycolate [peroxisome] Closed in the default model.

16. GCA/GCEA shuffle
   Glycerate [cytosol] -> Glycerate [chloroplast]

17. G6P exporter
   Glucose 6-phosphate [cytosol] + Orthophosphate [chloroplast] <-> Orthophosphate [cytosol] + Glucose 6-phosphate [chloroplast]

18. Glc transporter
   Glucose [chloroplast] -> Glucose [cytosol] Closed in the default model.

19. Mas exporter
   Maltose [chloroplast] -> Maltose [cytosol] Closed in the default model.

20. Polyol transporter 5
   Ribose [cytosol] -> Ribose [chloroplast] Closed in the default model.

21. Dicarboxylate carrier
   Succinate [cytosol] + Orthophosphate [mitochondrion] -> Succinate [mitochondrion] + Orthophosphate [cytosol] Closed in the default model.

22. Di-/ri-carboxylate carrier
   Citrate [mitochondrion] + Succinate [cytosol] <-> Succinate [mitochondrion] + Citrate [cytosol]

23. Di-/ri-carboxylate carrier
   Malate [cytosol] + Citrate [mitochondrion] <-> Malate [mitochondrion] + Citrate [cytosol]

24. Di-/ri-carboxylate carrier
   Oxaloacetate [cytosol] + Citrate [mitochondrion] <-> Oxaloacetate [mitochondrion] + Citrate [cytosol]

25. Di-/ri-carboxylate carrier
   Isocitrate [mitochondrion] + Malate [cytosol] <-> Malate [mitochondrion] + Isocitrate [cytosol]

26. Di-/ri-carboxylate carrier
   alpha-Ketoglutarate, 2-Oxoglutarate [cytosol] + Isocitrate [mitochondrion] <-> alpha-Ketoglutarate, 2-Oxoglutarate [mitochondrion] + Isocitrate [cytosol]

27. Di-/ri-carboxylate carrier
   alpha-Ketoglutarate, 2-Oxoglutarate [cytosol] + Citrate [mitochondrion] -> alpha-Ketoglutarate, 2-Oxoglutarate [mitochondrion] + Citrate [cytosol] Closed in the default model.

28. Di-/ri-carboxylate carrier
   alpha-Ketoglutarate, 2-Oxoglutarate [cytosol] + cis-Aconitate [mitochondrion] -> alpha-Ketoglutarate, 2-Oxoglutarate [mitochondrion] + cis-Aconitate [cytosol] Closed in the default model.

29. Di-/ri-carboxylate carrier
   Isocitrate [mitochondrion] + Oxaloacetate [cytosol] -> Isocitrate [cytosol] + Oxaloacetate [mitochondrion] Closed in the default model.

30. Di-/ri-carboxylate carrier
   Oxaloacetate [cytosol] + cis-Aconitate [mitochondrion] -> Oxaloacetate [mitochondrion] + cis-Aconitate [cytosol] Closed in the default model.

31. Di-/ri-carboxylate carrier
   Isocitrate [mitochondrion] + Succinate [cytosol] -> Succinate [mitochondrion] + Isocitrate [cytosol] Closed in the default model.

32. Di-/ri-carboxylate carrier
   cis-Aconitate [mitochondrion] + Succinate [cytosol] -> Succinate [mitochondrion] + cis-Aconitate [cytosol] Closed in the default model.

33. SCA/Fum carrier
   Fumarate [mitochondrion] + Succinate [cytosol] -> Succinate [mitochondrion] + Fumarate [cytosol]

34. B0,+-type amino acid transporter 1
   GABA, 4-Aminobutyrate [cytosol] -> GABA, 4-Aminobutyrate [mitochondrion] Closed in the default model.

35. Pro uniporter
   Proline [cytosol] -> Proline [mitochondrion]

36. P5C exporter
   1-Pyrroline-5-carboxylate [chloroplast] -> 1-Pyrroline-5-carboxylate [cytosol] Closed in the default model.

37. P5C exporter
   1-Pyrroline-5-carboxylate [mitochondrion] -> 1-Pyrroline-5-carboxylate [cytosol]

38. Fum exporter
   Fumarate [chloroplast] -> Fumarate [cytosol]

39. H-Cys exporter
   Homocysteine [chloroplast] -> Homocysteine [cytosol] Closed in the default model.

40. orO exporter
   Orotate [mitochondrion] -> Orotate [cytosol]

41. DHO shuffle
   Dihydroorotate [chloroplast] -> Dihydroorotate [cytosol]

42. DHO shuffle
   Dihydroorotate [cytosol] -> Dihydroorotate [mitochondrion]

43. O2 diffusion
   O2, oxygen [cytosol] <-> O2, oxygen [chloroplast]

44. O2 diffusion
   O2, oxygen [cytosol] <-> O2, oxygen [mitochondrion]

45. O2 diffusion
   O2, oxygen [cytosol] -> O2, oxygen [peroxisome] Closed in the default model.

46. CO2 diffusion
   CO2, carbon dioxide [cytosol] <-> CO2, carbon dioxide [chloroplast]

47. CO2 diffusion
   CO2, carbon dioxide [cytosol] <-> CO2, carbon dioxide [mitochondrion]

48. H2O diffusion
   H2O, water [cytosol] <-> H2O, water [chloroplast]

49. H2O diffusion
   H2O, water [cytosol] <-> H2O, water [mitochondrion]

50. H2O diffusion
   H2O, water [cytosol] -> H2O, water [peroxisome] Closed in the default model.

51. Proton diffusion
   H+, proton [cytosol] -> H+, proton [peroxisome] Closed in the default model.

52. NH4 diffusion
   Ammonia [cytosol] <-> Ammonia [chloroplast]

53. NH4 diffusion
   Ammonia [cytosol] <-> Ammonia [mitochondrion]

54. H2S diffusion
   Hydrogen sulfide [cytosol] <-> Hydrogen sulfide [chloroplast]

55. H2S diffusion
   Hydrogen sulfide [cytosol] <-> Hydrogen sulfide [mitochondrion]

56. AC diffusion
   Acetate [cytosol] <-> Acetate [chloroplast]

57. AC diffusion
   Acetate [cytosol] <-> Acetate [mitochondrion]

58. Pyr diffusion
   Pyruvate [cytosol] <-> Pyruvate [chloroplast]

59. Pyr diffusion
   Pyruvate [cytosol] -> Pyruvate [mitochondrion]

60. Pyr diffusion
   Pyruvate [cytosol] <-> Pyruvate [peroxisome]

61. GCEA diffusion
   Glycerate [cytosol] <-> Glycerate [peroxisome]

62. OAA diffusion
   Oxaloacetate [cytosol] <-> Oxaloacetate [peroxisome]

63. KG diffusion
   alpha-Ketoglutarate, 2-Oxoglutarate [cytosol] <-> alpha-Ketoglutarate, 2-Oxoglutarate [peroxisome]

64. Asn diffusion
   Asparagine [cytosol] -> H+, proton [peroxisome] + Asparagine [peroxisome] Closed in the default model.

65. Asp diffusion
   Aspartate [cytosol] -> Aspartate [peroxisome] Closed in the default model.

66. Cys diffusion
   Cysteine [cytosol] -> Cysteine [peroxisome] Closed in the default model.

67. Gln diffusion
   Glutamine [cytosol] -> H+, proton [peroxisome] + Glutamine [peroxisome] Closed in the default model.

68. Gly diffusion
   Glycine [cytosol] <-> Glycine [peroxisome]

69. Met diffusion
   Methionine [cytosol] -> Methionine [peroxisome] Closed in the default model.

70. Pro diffusion
   Proline [cytosol] -> Proline [peroxisome] Closed in the default model.

71. Ala exporter
   Alanine [chloroplast] -> Alanine [cytosol]

72. B0,+-type amino acid transporter 1
   Alanine [cytosol] <-> Alanine [mitochondrion]

73. Ala diffusion
   Alanine [cytosol] <-> Alanine [peroxisome]

74. Arg exporter
   Arginine [chloroplast] -> Arginine [cytosol]

75. B0,+-type amino acid transporter 1
   Arginine [cytosol] <-> Arginine [mitochondrion]

76. Basic amino acid carriers
   Arginine [cytosol] + Histidine [mitochondrion] -> Arginine [mitochondrion] + Histidine [cytosol] Closed in the default model.

77. His diffusion
   Histidine [cytosol] -> Histidine [peroxisome] Closed in the default model.

78. His importer
   Histidine [cytosol] -> Histidine [mitochondrion] Closed in the default model.

79. Basic amino acid carriers
   Arginine [cytosol] + Lysine [mitochondrion] -> Arginine [mitochondrion] + Lysine [cytosol] Closed in the default model.

80. B0,+-type amino acid transporter 1
   Lysine [cytosol] -> Lysine [mitochondrion] Closed in the default model.

81. Lys diffusion
   Lysine [cytosol] -> Lysine [peroxisome] Closed in the default model.

82. Arg diffusion
   Arginine [cytosol] -> Arginine [peroxisome] Closed in the default model.

83. Asn importer
   Asparagine [cytosol] -> H+, proton [chloroplast] + Asparagine [chloroplast] Closed in the default model.

84. PRPP exporter
   H+, proton [chloroplast] + 5-Phosphoribosyl 1-pyrophosphate [chloroplast] -> 5-Phosphoribosyl 1-pyrophosphate [cytosol]

85. Asn importer
   Asparagine [cytosol] -> Asparagine [mitochondrion] Closed in the default model.

86. His exporter
   Histidine [chloroplast] -> Histidine [cytosol] Closed in the default model.

87. Ile exporter
   Isoleucine [chloroplast] -> Isoleucine [cytosol] Closed in the default model.

88. Ile diffusion
   Isoleucine [cytosol] -> Isoleucine [peroxisome] Closed in the default model.

89. Ile importer
   Isoleucine [cytosol] -> Isoleucine [mitochondrion] Closed in the default model.

90. Leu exporter
   Leucine [chloroplast] -> Leucine [cytosol] Closed in the default model.

91. Leu diffusion
   Leucine [cytosol] -> Leucine [peroxisome] Closed in the default model.

92. Leu importer
   Leucine [cytosol] -> Leucine [mitochondrion] Closed in the default model.

93. Lys exporter
   Lysine [chloroplast] -> Lysine [cytosol] Closed in the default model.

94. Met importer
   Methionine [cytosol] -> Methionine [chloroplast] Closed in the default model.

95. Met importer
   Methionine [cytosol] -> Methionine [mitochondrion] Closed in the default model.

96. Phe exporter
   Phenylalanine [chloroplast] -> Phenylalanine [cytosol]

97. Phe diffusion
   Phenylalanine [cytosol] -> Phenylalanine [peroxisome] Closed in the default model.

98. Phe importer
   Phenylalanine [cytosol] -> Phenylalanine [mitochondrion] Closed in the default model.

99. Pro importer
   Proline [cytosol] -> Proline [chloroplast] Closed in the default model.

100. Ser exporter
   Serine [chloroplast] -> Serine [cytosol] Closed in the default model.

101. Ser diffusion
   Serine [cytosol] <-> Serine [peroxisome]

102. Ser importer
   Serine [cytosol] -> Serine [mitochondrion]

103. Gly/Ser shuffle
   Serine [mitochondrion] + Glycine [cytosol] -> Serine [cytosol] + Glycine [mitochondrion] Closed in the default model.

104. Thr exporter
   Threonine [chloroplast] -> Threonine [cytosol]

105. Thr diffusion
   Threonine [cytosol] -> Threonine [peroxisome] Closed in the default model.

106. Thr importer
   Threonine [cytosol] -> Threonine [mitochondrion] Closed in the default model.

107. Trp exporter
   Tryptophan [chloroplast] -> Tryptophan [cytosol] Closed in the default model.

108. Trp diffusion
   Tryptophan [cytosol] -> Tryptophan [peroxisome] Closed in the default model.

109. Trp importer
   Tryptophan [cytosol] -> Tryptophan [mitochondrion] Closed in the default model.

110. Tyr exporter
   Tyrosine [chloroplast] -> Tyrosine [cytosol] Closed in the default model.

111. Tyr diffusion
   Tyrosine [cytosol] -> Tyrosine [peroxisome] Closed in the default model.

112. Tyr importer
   Tyrosine [cytosol] -> Tyrosine [mitochondrion] Closed in the default model.

113. Val exporter
   Valine [chloroplast] -> Valine [cytosol] Closed in the default model.

114. Val diffusion
   Valine [cytosol] -> Valine [peroxisome] Closed in the default model.

115. Val importer
   Valine [cytosol] -> Valine [mitochondrion] Closed in the default model.

116. Dicarboxylate carrier
   Malate [cytosol] + Orthophosphate [mitochondrion] -> Orthophosphate [cytosol] + Malate [mitochondrion] Closed in the default model.

117. Dicarboxylate transporter
   alpha-Ketoglutarate, 2-Oxoglutarate [cytosol] + Malate [chloroplast] -> Malate [cytosol] + alpha-Ketoglutarate, 2-Oxoglutarate [chloroplast] Closed in the default model.

118. Dicarboxylate transporter
   Glutamate [chloroplast] + Malate [cytosol] -> Malate [chloroplast] + Glutamate [cytosol] Closed in the default model.

119. B0,+-type amino acid transporter 1
   Glutamate [cytosol] -> Glutamate [mitochondrion] Closed in the default model.

120. Pro/Glu antiporter
   Proline [cytosol] + Glutamate [mitochondrion] -> Glutamate [cytosol] + Proline [mitochondrion]

121. Glu diffusion
   Glutamate [cytosol] <-> Glutamate [peroxisome]

122. Glu importer
   Glutamate [cytosol] -> Glutamate [chloroplast]

123. Di-/ri-carboxylate carrier
   Malate [cytosol] + cis-Aconitate [mitochondrion] -> Malate [mitochondrion] + cis-Aconitate [cytosol] Closed in the default model.

124. Mal diffusion
   Malate [cytosol] <-> Malate [peroxisome]

Subsystem: transport